Pentose phosphate pathway in Blautia nov ERR2230072
Subsystem of AGORA2 Blautia nov ERR2230072, a genome-scale metabolic model of Blautia nov ERR2230072, version 2.01. It holds 16 reactions and 24 genes.

1. Deoxyribokinase (DRBK), EC 2.7.1.15
   ATP + 2-deoxy-D-ribose => 2-deoxy-D-ribose 5-phosphate(2-) + ADP + H+  (cytosol)
   Genes: ERR2230072.contigs.RAST.CDS.2485 or ERR2230072.contigs.RAST.CDS.3159

2. 2-Deoxy-D-Ribose 1-Phosphate 1, 5-Phosphomutase Ec:5.4.2.7 (r0570)
   2-Deoxy-D-ribose 1-phosphate <=> 2-deoxy-D-ribose 5-phosphate(2-)  (cytosol)
   Genes: ERR2230072.contigs.RAST.CDS.999

3. 6-Phosphogluconolactonase (PGL), EC 3.1.1.31
   6-phospho-D-glucono-1,5-lactone + H2O => 6-Phospho-D-gluconate + H+  (cytosol)
   Genes: ERR2230072.contigs.RAST.CDS.3131

4. Phosphopentomutase (PPM), EC 5.4.2.-, 5.4.2.2, 5.4.2.7
   alpha-D-Ribose 1-phosphate <=> alpha-D-Ribose 5-phosphate  (cytosol)
   Genes: ERR2230072.contigs.RAST.CDS.999

5. Phosphoribosylpyrophosphate Synthetase (PRPPS), EC 2.7.6.1
   ATP + alpha-D-Ribose 5-phosphate <=> AMP + H+ + 5-Phospho-alpha-D-ribose 1-diphosphate  (cytosol)
   Genes: ERR2230072.contigs.RAST.CDS.1986 or ERR2230072.contigs.RAST.CDS.571

6. Ribose-5-Phosphate Isomerase (RPI), EC 5.3.1.6
   alpha-D-Ribose 5-phosphate <=> D-ribulose 5-phosphate(2-)  (cytosol)
   Genes: ERR2230072.contigs.RAST.CDS.3158 or ERR2230072.contigs.RAST.CDS.1644

7. Ribulose 5-Phosphate 3-Epimerase (RPE), EC 5.1.3.1
   D-ribulose 5-phosphate(2-) <=> D-xylulose 5-phosphate(2-)  (cytosol)
   Genes: ERR2230072.contigs.RAST.CDS.2467

8. Transketolase (TKT1), EC 2.2.1.1
   alpha-D-Ribose 5-phosphate + D-xylulose 5-phosphate(2-) <=> Glyceraldehyde 3-phosphate + Sedoheptulose 7-phosphate  (cytosol)
   Genes: ERR2230072.contigs.RAST.CDS.547 or ERR2230072.contigs.RAST.CDS.548

9. Transaldolase (TALA), EC 2.2.1.2
   Glyceraldehyde 3-phosphate + Sedoheptulose 7-phosphate <=> D-Erythrose 4-phosphate + D-Fructose 6-phosphate  (cytosol)
   Genes: ERR2230072.contigs.RAST.CDS.549

10. Sedoheptulose 1,7-bisphosphate D-glyceraldehyde-3-phosphate-lyase (FBA3), EC 4.1.2.13
   Sedoheptulose 1,7-bisphosphate <=> Dihydroxyacetone phosphate + D-Erythrose 4-phosphate  (cytosol)
   Genes: ERR2230072.contigs.RAST.CDS.1717 or ERR2230072.contigs.RAST.CDS.2484 or ERR2230072.contigs.RAST.CDS.2322 or ERR2230072.contigs.RAST.CDS.2334

11. Transketolase (TKT2), EC 2.2.1.1
   D-Erythrose 4-phosphate + D-xylulose 5-phosphate(2-) <=> D-Fructose 6-phosphate + Glyceraldehyde 3-phosphate  (cytosol)
   Genes: ERR2230072.contigs.RAST.CDS.547 or ERR2230072.contigs.RAST.CDS.548

12. ATPSedoheptulose 7-phosphate 1-phosphotransferase (PFK_3), EC 2.7.1.11
   ATP + Sedoheptulose 7-phosphate => ADP + H+ + Sedoheptulose 1,7-bisphosphate  (cytosol)
   Genes: ERR2230072.contigs.RAST.CDS.554 or ERR2230072.contigs.RAST.CDS.327 or ERR2230072.contigs.RAST.CDS.1722 or ERR2230072.contigs.RAST.CDS.3184

13. Ribokinase (RBK), EC 2.7.1.15
   ATP + D-ribose => ADP + H+ + alpha-D-Ribose 5-phosphate  (cytosol)
   Genes: ERR2230072.contigs.RAST.CDS.3159 or ERR2230072.contigs.RAST.CDS.2485

14. D-Ribulokinase (RBK_D), EC 2.7.1.47
   ATP + D-ribulose => ADP + H+ + D-ribulose 5-phosphate(2-)  (cytosol)
   Genes: ERR2230072.contigs.RAST.CDS.1813

15. L-ribulokinase (L-ribulose) (RBK_L1), EC 2.7.1.16
   ATP + L-Ribulose => ADP + H+ + L-Ribulose 5-phosphate  (cytosol)
   Genes: ERR2230072.contigs.RAST.CDS.1813

16. Xylulokinase (XYLK), EC 2.7.1.17
   ATP + D-xylulose => ADP + H+ + D-xylulose 5-phosphate(2-)  (cytosol)
   Genes: ERR2230072.contigs.RAST.CDS.2326 or ERR2230072.contigs.RAST.CDS.1768 or ERR2230072.contigs.RAST.CDS.2332